Pentose phosphate pathway in Bacteroides ovatus SD CMC 3f
Subsystem of AGORA2 Bacteroides ovatus SD CMC 3f, a genome-scale metabolic model of Bacteroides ovatus SD CMC 3f, version 2.01. It holds 20 reactions and 26 genes.

1. 5-dehydro-D-gluconate reductase, EC 1.1.1.69
   5-Dehydro-D-gluconate + H+ + NADPH ⇌ D-gluconate + NADP+  (cytosol)
   Genes: 702443.3.peg.128
   MetaNetX MNXR7181

2. Deoxyribokinase, EC 2.7.1.15
   ATP + 2-deoxy-D-ribose → 2-deoxy-D-ribose 5-phosphate(2-) + ADP + H+  (cytosol)
   Genes: 702443.3.peg.2064 or 702443.3.peg.236 or 702443.3.peg.3288
   Rhea 30874; KEGG R02750; MetaNetX MNXR97781

3. 2-Deoxy-D-ribose-5-phosphate acetaldehyde-lyase, EC 4.1.2.4
   2-deoxy-D-ribose 5-phosphate(2-) ⇌ Acetaldehyde + Glyceraldehyde 3-phosphate  (cytosol)
   Genes: 702443.3.peg.155
   MetaNetX MNXR50871

4. Transaldolase, EC 2.2.1.2
   Glyceraldehyde 3-phosphate + Sedoheptulose 7-phosphate ⇌ D-Erythrose 4-phosphate + D-Fructose 6-phosphate  (cytosol)
   Genes: 702443.3.peg.4183
   KEGG R01827; MetaNetX MNXR104715

5. Sedoheptulose 1,7-bisphosphate D-glyceraldehyde-3-phosphate-lyase, EC 4.1.2.13
   Sedoheptulose 1,7-bisphosphate ⇌ Dihydroxyacetone phosphate + D-Erythrose 4-phosphate  (cytosol)
   Genes: 702443.3.peg.1538 or (702443.3.peg.4133 and 702443.3.peg.503) or 702443.3.peg.4182
   MetaNetX MNXR2186

6. Transketolase, EC 2.2.1.1
   D-Erythrose 4-phosphate + D-xylulose 5-phosphate(2-) ⇌ D-Fructose 6-phosphate + Glyceraldehyde 3-phosphate  (cytosol)
   Genes: 702443.3.peg.1607
   KEGG R01830; MetaNetX MNXR104869

7. Transketolase, EC 2.2.1.1
   alpha-D-Ribose 5-phosphate + D-xylulose 5-phosphate(2-) ⇌ Glyceraldehyde 3-phosphate + Sedoheptulose 7-phosphate  (cytosol)
   Genes: 702443.3.peg.1607
   MetaNetX MNXR104868

8. ATPSedoheptulose 7-phosphate 1-phosphotransferase, EC 2.7.1.11
   ATP + Sedoheptulose 7-phosphate → ADP + H+ + Sedoheptulose 1,7-bisphosphate  (cytosol)
   Genes: (702443.3.peg.1532 and 702443.3.peg.1533) or 702443.3.peg.367 or 702443.3.peg.499 or 702443.3.peg.5363
   MetaNetX MNXR4174

9. 2-dehydro-3-deoxy-phosphogluconate aldolase, EC 4.1.2.14
   2-Dehydro-3-deoxy-D-gluconate 6-phosphate → Glyceraldehyde 3-phosphate + Pyruvate  (cytosol)

10. beta-D-Glucose-6-phosphateNADP+ 1-oxoreductase, EC 1.1.1.49
   beta-D-glucose 6-phosphate + NADP+ ⇌ 6-phospho-D-glucono-1,5-lactone + H+ + NADPH  (cytosol)
   Genes: 702443.3.peg.3310
   MetaNetX MNXR2456

11. 6-Phosphogluconolactonase, EC 3.1.1.31
   6-phospho-D-glucono-1,5-lactone + H2O → 6-Phospho-D-gluconate + H+  (cytosol)
   Genes: 702443.3.peg.3309 or 702443.3.peg.3552
   Rhea 12559; KEGG R02035; MetaNetX MNXR102539

12. Phosphogluconate Dehydrogenase, EC 1.1.1.351, 1.1.1.44
   6-Phospho-D-gluconate + NADP+ → CO2 + NADPH + D-ribulose 5-phosphate(2-)  (cytosol)
   Genes: 702443.3.peg.3311
   Rhea 10119; KEGG R01528; MetaNetX MNXR100389

13. Ribulose 5-Phosphate 3-Epimerase, EC 5.1.3.1
   D-ribulose 5-phosphate(2-) ⇌ D-xylulose 5-phosphate(2-)  (cytosol)
   Genes: 702443.3.peg.3698
   KEGG R01529; MetaNetX MNXR104083

14. Ribose-5-Phosphate Isomerase, EC 5.3.1.6
   alpha-D-Ribose 5-phosphate ⇌ D-ribulose 5-phosphate(2-)  (cytosol)
   Genes: 702443.3.peg.1608 or 702443.3.peg.2586
   MetaNetX MNXR104084

15. glucose 6-phosphate dehydrogenase
   D-Glucose 6-phosphate + NADP+ → 6-phospho-D-glucono-1,5-lactone + H+ + NADPH  (cytosol)
   Genes: 702443.3.peg.3310

16. Ribokinase, EC 2.7.1.15
   ATP + D-ribose → ADP + H+ + alpha-D-Ribose 5-phosphate  (cytosol)
   Genes: 702443.3.peg.2064 or 702443.3.peg.236 or 702443.3.peg.3288
   MetaNetX MNXR103431

17. Phosphoribosylpyrophosphate Synthetase, EC 2.7.6.1
   ATP + alpha-D-Ribose 5-phosphate ⇌ AMP + H+ + 5-Phospho-alpha-D-ribose 1-diphosphate  (cytosol)
   Genes: 702443.3.peg.1286
   MetaNetX MNXR103215

18. D-Ribulokinase, EC 2.7.1.47
   ATP + D-ribulose → ADP + H+ + D-ribulose 5-phosphate(2-)  (cytosol)
   Genes: 702443.3.peg.1604

19. L-ribulokinase (L-ribulose), EC 2.7.1.16
   ATP + L-Ribulose → ADP + H+ + L-Ribulose 5-phosphate  (cytosol)
   Genes: 702443.3.peg.1604
   MetaNetX MNXR5448

20. Xylulokinase, EC 2.7.1.17
   ATP + D-xylulose → ADP + H+ + D-xylulose 5-phosphate(2-)  (cytosol)
   Genes: 702443.3.peg.1800
   KEGG R01639; MetaNetX MNXR105255

Genes: 702443.3.peg.128, 702443.3.peg.2064, 702443.3.peg.236, 702443.3.peg.3288, 702443.3.peg.155, 702443.3.peg.1538, 702443.3.peg.4133, 702443.3.peg.503, 702443.3.peg.4182, 702443.3.peg.3310, 702443.3.peg.3311, 702443.3.peg.1532, 702443.3.peg.1533, 702443.3.peg.367, 702443.3.peg.499, 702443.3.peg.5363, 702443.3.peg.3309, 702443.3.peg.3552, 702443.3.peg.1286, 702443.3.peg.1604, 702443.3.peg.3698, 702443.3.peg.1608, 702443.3.peg.2586, 702443.3.peg.4183, 702443.3.peg.1607, 702443.3.peg.1800